# Riboflavin metabolism - Pseudomonas sp. SGAir0191
KEGG pathway pssg00740
Organism: Pseudomonas sp. SGAir0191
Genes are placed on KEGG's reference pathway by orthology. The organism may not use every step.
Only part of this genome's gene assignments is listed here.
Class: Metabolism > Metabolism of cofactors and vitamins

Reactions
* GTP => 2,5-Diamino-6-(5-phospho-D-ribosylamino)pyrimidin-4(3H)-one. GTP + 4 H2O <=> Formate + 2,5-Diamino-6-(5-phospho-D-ribosylamino)pyrimidin-4(3H)-one + 2 Orthophosphate (R00425, EC 3.5.4.25). Catalysed by 3,4-dihydroxy 2-butanone 4-phosphate synthase / GTP cyclohydrolase II: CWR53_08890.
* D-Ribulose 5-phosphate => L-3,4-Dihydroxybutan-2-one 4-phosphate. D-Ribulose 5-phosphate <=> L-3,4-Dihydroxybutan-2-one 4-phosphate + Formate (R07281, EC 4.1.99.12). Catalysed by 3,4-dihydroxy 2-butanone 4-phosphate synthase / GTP cyclohydrolase II: CWR53_08890.
